AGORA2 Streptococcus agalactiae CCUG 37736: Glutamate metabolism
Organism: Streptococcus agalactiae CCUG 37736
6 reactions and 6 genes.

1. glutamate racemase (GLUR), EC 5.1.1.3
   D-Glutamate <=> L-glutamate  (cytosol)
   Genes: 1105258.3.1135.peg

2. L-Alanine Transaminase (ALATA_L), EC 2.6.1.2
   2-Oxoglutarate + L-alanine <=> L-glutamate + Pyruvate  (cytosol)
   Genes: 1105258.3.380.peg

3. ATP:L-glutamate 1-phosphotransferase (G1PT)
   ATP + L-glutamate + H+ <=> ADP + L-Glutamyl 1-phosphate  (cytosol)
   Genes: SAG0059_RS118465 or QOR44_RS08600 [WP_001096753.1]

4. Glutamine Synthetase (GLNS), EC 6.3.1.2
   ATP + L-glutamate + Ammonium => ADP + L-glutamine + H+ + phosphate  (cytosol)
   Genes: 1105258.3.464_18.peg

5. glutamate dehydrogenase (NADP) (GLUDy), EC 1.4.1.4
   L-glutamate + H2O + NADP+ <=> 2-Oxoglutarate + H+ + NADPH + Ammonium  (cytosol)
   Genes: 1105258.3.1979_8.peg

6. 1-pyrroline-5-carboxylate dehydrogenase (P5CD), EC 1.5.1.12
   1-Pyrroline-5-carboxylate + 2 H2O + NAD+ => L-glutamate + H+ + NADH  (cytosol)